AGORA2 Bacillus cereus ATCC 14579: Cholesterol metabolism
Organism: Bacillus cereus ATCC 14579
5 reactions and 10 genes.

reaction | equation | compartment | EC | gene rule | PMID
DMATT: Dimethylallyltranstransferase | Dimethylallyl diphosphate + Isopentenyl diphosphate => Geranyl diphosphate + Diphosphate | cytosol | 2.5.1.1 | unknown genes and NP_833891.1 and BC4177 | -
GRTT: Geranyltranstransferase | Geranyl diphosphate + Isopentenyl diphosphate => Farnesyl diphosphate + Diphosphate | cytosol | 2.5.1.10 | unknown genes and NP_833891.1 and BC4177) or BC4177 | -
FRTT: Farnesyltranstransferase | Farnesyl diphosphate + Isopentenyl diphosphate => 2-trans,6-trans,10-trans-geranylgeranyl diphosphate(3-) + Diphosphate | cytosol | 2.5.1.29 | BC1514 or (BC1512 or NP_831291.1) | -
FT: Farnesyltranstransferase (Trans, Trans, Cis-Geranylgeranyl Diphosphate-Generating) | Farnesyl diphosphate + Isopentenyl diphosphate => Diphosphate + trans,trans,cis-Geranylgeranyl diphosphate | cytosol | 2.5.1.- | BC3821 | -
SQLE: Squalene epoxidase (nad[c]) | H+ + NADH + O2 + squalene => (S)-2,3-epoxysqualene + H2O + NAD+ | cytosol | - | NP_833986.1 or NP_834580.1 or NP_831247.1 or NP_835106.1 | -